Sphingolipid metabolism in Homo sapiens
Subsystem of blankName (saracardoso/Metabolic_Models), a genome-scale metabolic model of Homo sapiens. It holds 120 reactions and 134 genes.

reaction | equation | compartment | EC | gene rule | PMID
MAR00738 | H+ + palmitoyl-CoA + serine => 3-dehydrosphinganine + CO2 + CoA | cytosol | 2.3.1.50 | SPTLC1 and SPTLC2 and SPTLC3 | 17023427, 9363775, 17331073, 11242114, 10722674, 12704216, 1317856
MAR00741 | 3-dehydrosphinganine + H+ + NADPH => NADP+ + sphinganine | cytosol | 1.1.1.102 | KDSR | 15328338, 1317856
MAR00744 | ATP + sphinganine => ADP + H+ + sphinganine-1-phosphate | cytosol | 2.7.1.91 | SPHK2 or DBP or SPHK1 | 10947957, 10751414, 10802064, 11410609, 2061324
MAR00746 | H2O + sphinganine-1-phosphate => Pi + sphinganine | cytosol | 3.1.3.4 | PLPP1 or LPIN2 or LPIN3 or LPIN1 or PLPP2 or PLPP3 | 12411432, 12815058, 7575445
MAR00750 | sphinganine + acyl-CoA pool => CoA + dihydroceramide pool + H+ | cytosol | 2.3.1.24 | CERS4 or CERS5 or CERS2 or CERS3 or CERS6 or CERS1 | 16793762, 16100120, 18165233, 1317856, 9655376 Closed in the default model.
MAR00753 | dihydroceramide pool + H2O <=> sphinganine + fatty acid pool | cytosol | 3.5.1.23 | ACER3 or ASAH1 or ACER1 or ACER2 or ASAH2 | 12133002, 4475632, 5810070
MAR00754 | dihydroceramide pool + H+ + NADPH + O2 => ceramide pool + 2 H2O + NADP+ | cytosol | 1.14.-.- | DEGS1 or DEGS2 | 11937514, 9188692, 16137923, 9312549, 9677340, 8449895, 10880336, 10722759, 11937514, 8449895, 11937514, 10722759, 11937514, 8449895, 10880336, 10722759, 10880336 Closed in the default model.
MAR00736 | ceramide pool + PC-LD pool => 1,2-diacylglycerol-LD-PC pool + SM pool | cytosol | 2.7.8.27 | SGMS2 or SGMS1 | 17449912, 14685263, 19233134, 4339164, 4817756, 17982138
MAR00795 | H2O + SM pool => ceramide pool + H+ + phosphocholine | cytosol | 3.1.4.12 | SMPD3 or SMPD2 or SMPD4 or SMPD1 or ENPP7 | 10823942, 12885774, 37279
MAR00758 | ceramide pool + CoA + H+ => sphingosine + acyl-CoA pool | cytosol | 2.3.1.24 | CERS4 or CERS5 or CERS2 or CERS3 or CERS6 or CERS1 | 17713573, 1317856, 9655376
MAR00773 | ATP + sphingosine => ADP + H+ + sphingosine-1-phosphate | cytosol | 2.7.1.91 | SPHK2 or DBP or SPHK1 | 10947957, 10751414, 10802064, 11410609, 2061324
MAR00775 | H2O + sphingosine-1-phosphate => Pi + sphingosine | cytosol | 3.1.3.4 | PLPP1 or LPIN2 or LPIN3 or LPIN1 or PLPP2 or PLPP3 | 9705349 Closed in the default model.
MAR00779 | sphingosine-1-phosphate => ethanolamine-phosphate + hexadecenal | cytosol | 4.1.2.27 | SGPL1 | 18558101, 11018465, 2061324, 5432798
MAR00748 | ethanolamine-phosphate + hexadecanal => sphinganine-1-phosphate | cytosol | 4.1.2.27 | SGPL1 | 8558101, 11018465, 2061324, 5432798
MAR00781 | H+ + hexadecenal + NADPH => hexadecanal + NADP+ | cytosol | 1.3.1.27 | - | -
MAR00760 | ATP + ceramide pool => ADP + ceramide-1P pool + H+ | cytosol | 2.7.1.138 | CERK | 11956206
MAR00767 | ceramide-1P pool + H2O => ceramide pool + Pi | cytosol | 3.1.3.4 | PLPP1 or LPIN2 or PLPPR2 or PLPPR4 or PLPPR3 or LPIN3 or LPIN1 or PLPP2 or PLPP5 or PLPP3 or PLPP4 | 8403799
MAR00761 | ceramide pool + UDP-glucose => glucosylceramide pool + H+ + UDP | cytosol | 2.4.1.80 | UGCG | 10856719
MAR00762 | glucosylceramide pool + H2O => ceramide pool + glucose | cytosol | 3.2.1.45 | GBA2 or GBA1 or GBA3 | 12133002, 4475632, 5810070
MAR08245 | H2O + SM pool => sphingosylphosphorylcholine + fatty acid pool | cytosol | - | - | - Closed in the default model.
MAR08246 | H2O + sphingosylphosphorylcholine => H+ + phosphocholine + sphingosine | cytosol | 3.1.4.12 | SMPD3 or SMPD2 or SMPD4 or SMPD1 or ENPP7 | -
MAR08219 | dihydroceramide pool + NADP+ => ceramide pool + H+ + NADPH | cytosol | - | DEGS1 or DEGS2 | -
MAR08220 | dihydroceramide pool + FAD => ceramide pool + FADH2 | cytosol | - | DEGS1 or DEGS2 | - Closed in the default model.
RE2675C | dihydroceramide pool + H+ + NADH + O2 => ceramide pool + 2 H2O + NAD+ | cytosol | - | - | 10722759, 10880336, 11937514, 8449895 Closed in the default model.
MAR00763 | CDP-choline + ceramide pool => CMP + H+ + SM pool | endoplasmic reticulum | 2.7.8.3 | - | 10856719, 13610834 Closed in the default model.
MAR00783 | H2O + sphingosine-1-phosphate => Pi + sphingosine | extracellular | 3.1.3.4 | PLPP1 or PLPP2 or PLPP3 | 9705349 Closed in the default model.
MAR08147 | glucosylceramide pool + UDP-galactose => H+ + LacCer pool + UDP | Golgi apparatus | 2.4.1.- | B3GNT3 | -
MAR08148 | LacCer pool + UDP-galactose => globotriaosylceramide + H+ + UDP | Golgi apparatus | 2.4.1.228 | A4GALT | -
MAR08149 | globotriaosylceramide + UDP-N-acetyl-D-galactosamine => globoside + H+ + UDP | Golgi apparatus | 2.4.1.79 | B3GALNT1 | -
MAR08150 | globoside + UDP-galactose => galactosylgloboside + H+ + UDP | Golgi apparatus | 2.4.1.- | B3GALT5 | -
MAR08151 | galactosylgloboside + UDP-N-acetylglucosamine => glcnac-gal-globoside + H+ + UDP | Golgi apparatus | 2.4.1.- | B3GNT3 | -
MAR08152 | glcnac-gal-globoside + UDP-galactose => gal-glcnac-gal-globoside + H+ + UDP | Golgi apparatus | 2.4.1.- | B3GNT3 | -
MAR08155 | CMP-N-acetylneuraminate + galactosylgloboside => CMP + H+ + sialyl-galactosylgloboside | Golgi apparatus | 2.4.99.4 | ST3GAL1 or ST3GAL4 or ST3GAL2 | -
MAR08156 | CMP-N-acetylneuraminate + sialyl-galactosylgloboside => CMP + H+ + sialyl(1,3)-sialyl(2,6)-galactosylgloboside | Golgi apparatus | 2.4.99.- | ST6GALNAC2 | -
MAR08159 | CMP-N-acetylneuraminate + sialyl-galactosylgloboside => CMP + H+ + sialyl(2,3)-sialyl(2,6)-galactosylgloboside | Golgi apparatus | 2.4.99.- | ST6GALNAC2 | -
MAR08162 | CMP-N-acetylneuraminate + sialyl-galactosylgloboside => CMP + disialylgalactosylgloboside + H+ | Golgi apparatus | 2.4.99.8 | ST8SIA1 | -
MAR08221 | galactosylgloboside + GDP-L-fucose => fucosyl-galactosylgloboside + GDP + H+ | Golgi apparatus | 2.4.1.69 | FUT1 or FUT2 | - Closed in the default model.
MAR08194 | globoside + N-acetylgalactosamine => beta-GalNAc-globoside + H2O | Golgi apparatus | 2.4.1.- | B3GNT3 | -
MAR08198 | globoside + UDP-N-acetyl-D-galactosamine => alpha-GalNAc-globoside + H+ + UDP | Golgi apparatus | 2.4.1.88 | GBGT1 | -
MAR08249 | globotriaosylceramide + UDP-galactose => galthcrm heparan sulfate + H+ + UDP | Golgi apparatus | 2.4.1.- | B3GNT3 | -
MAR08250 | galthcrm heparan sulfate + UDP-galactose => galgalthcrm heparan sulfate + H+ + UDP | Golgi apparatus | 2.4.1.- | B3GNT3 | -
MAR08251 | galgalthcrm heparan sulfate + UDP-galactose => galgalgalthcrm heparan sulfate + H+ + UDP | Golgi apparatus | 2.4.1.- | B3GNT3 | -
MAR08165 | LacCer pool + UDP-N-acetyl-D-galactosamine => GA2 + H+ + UDP | Golgi apparatus | 2.4.1.92 | B4GALNT1 | - Closed in the default model.
MAR08166 | GA2 + UDP-galactose => GA1 + H+ + UDP | Golgi apparatus | 2.4.1.62 | B3GALT4 | -
MAR08167 | CMP-N-acetylneuraminate + GA1 => CMP + GM1b + H+ | Golgi apparatus | 2.4.99.4 | ST3GAL1 or ST3GAL4 or ST3GAL2 | -
MAR08168 | CMP-N-acetylneuraminate + GM1b => CMP + GD1alpha + H+ | Golgi apparatus | 2.4.99.-, 2.4.99.7 | ST6GALNAC5 or ST6GALNAC4 or ST6GALNAC6 or ST6GALNAC3 | -
MAR08169 | CMP-N-acetylneuraminate + GD1alpha => CMP + GT1aalpha + H+ | Golgi apparatus | 2.4.99.- | ST6GALNAC2 | -
MAR08170 | CMP-N-acetylneuraminate + GT1aalpha => CMP + GQ1balpha + H+ | Golgi apparatus | 2.4.99.- | ST6GALNAC2 | -
MAR08171 | CMP-N-acetylneuraminate + GM1b => CMP + GD1c + H+ | Golgi apparatus | 2.4.99.- | ST8SIA5 | 9199191
MAR08172 | CMP-N-acetylneuraminate + GA2 => CMP + GM2alpha + H+ | Golgi apparatus | 2.4.99.- | ST6GALNAC2 | -
MAR08173 | GM2alpha + UDP-galactose => GM1alpha + H+ + UDP | Golgi apparatus | 2.4.1.- | B3GNT3 | -
MAR08174 | CMP-N-acetylneuraminate + GM1alpha => CMP + GD1beta + H+ | Golgi apparatus | 2.4.99.- | ST6GALNAC2 | -
MAR08184 | CMP-N-acetylneuraminate + LacCer pool => CMP + GM3 + H+ | Golgi apparatus | 2.4.99.9 | ST3GAL5 | -
MAR08179 | CMP-N-acetylneuraminate + GM3 => CMP + GD3 + H+ | Golgi apparatus | - | ST8SIA1 | -
MAR08180 | CMP-N-acetylneuraminate + GD3 => CMP + GT3 + H+ | Golgi apparatus | 2.4.99.- | ST8SIA5 | 9199191
MAR08192 | GT3 + UDP-N-acetyl-D-galactosamine => GT2 + H+ + UDP | Golgi apparatus | 2.4.1.92 | B4GALNT1 | -
MAR08187 | GT2 + UDP-galactose => GT1c + H+ + UDP | Golgi apparatus | 2.4.1.62 | B3GALT4 | -
MAR08176 | CMP-N-acetylneuraminate + GT1c => CMP + GQ1c + H+ | Golgi apparatus | 2.4.99.- | ST6GALNAC2 | -
MAR08177 | CMP-N-acetylneuraminate + GQ1c => CMP + GP1c + H+ | Golgi apparatus | 2.4.99.- | ST8SIA5 | 1606358 Closed in the default model.
MAR08183 | CMP-N-acetylneuraminate + GQ1c => CMP + GP1calpha + H+ | Golgi apparatus | 2.4.99.- | ST8SIA5 | -
MAR08228 | acetyl-CoA + GT3 => 9-O-acetylated-GT3 + CoA | Golgi apparatus | - | SLC33A1 | -
MAR08191 | GD3 + UDP-N-acetyl-D-galactosamine => GD2 + H+ + UDP | Golgi apparatus | 2.4.1.92 | B4GALNT1 | -
MAR08186 | GD2 + UDP-galactose => GD1b + H+ + UDP | Golgi apparatus | 2.4.1.62 | B3GALT4 | -
MAR08189 | CMP-N-acetylneuraminate + GD1b => CMP + GT1b + H+ | Golgi apparatus | 2.4.99.4 | ST3GAL1 or ST3GAL4 or ST3GAL2 | -
MAR08178 | CMP-N-acetylneuraminate + GT1b => CMP + GQ1balpha + H+ | Golgi apparatus | 2.4.99.- | ST6GALNAC6 | -
MAR08181 | CMP-N-acetylneuraminate + GT1b => CMP + GQ1b + H+ | Golgi apparatus | 2.4.99.- | ST8SIA5 | 9199191 Closed in the default model.
MAR08226 | acetyl-CoA + GD3 => 9-O-acetylated-GD3 + CoA | Golgi apparatus | - | SLC33A1 | -
MAR08190 | GM3 + UDP-N-acetyl-D-galactosamine => GM2 + H+ + UDP | Golgi apparatus | 2.4.1.92 | B4GALNT1 | - Closed in the default model.
MAR08185 | GM2 + UDP-galactose => GM1 + H+ + UDP | Golgi apparatus | 2.4.1.62 | B3GALT4 | -
MAR08188 | CMP-N-acetylneuraminate + GM1 => CMP + GD1a + H+ | Golgi apparatus | 2.4.99.4 | ST3GAL1 or ST3GAL4 or ST3GAL2 | -
MAR08175 | CMP-N-acetylneuraminate + GD1a => CMP + GT1aalpha + H+ | Golgi apparatus | 2.4.99.- | ST6GALNAC6 | -
MAR08182 | CMP-N-acetylneuraminate + GD1a => CMP + GT1a + H+ | Golgi apparatus | 2.4.99.- | ST8SIA5 | 9199191 Closed in the default model.
MAR08197 | beta-GalNAc-globoside + H+ + UDP => globoside + UDP-N-acetyl-D-galactosamine | lysosome | - | - | -
MAR08201 | alpha-GalNAc-globoside + H+ + UDP => globoside + UDP-N-acetyl-D-galactosamine | lysosome | 3.2.1.49 | NAGA | -
MAR00786 | H2O + LacCer pool => galactose + glucosylceramide pool | lysosome | 3.2.1.23 | LCT and GLB1L and GLB1 and TMPPE | - Closed in the default model.
MAR08206 | D-galactosyl-N-acylsphingosine + PAPS => H+ + PAP + sulfatide galactocerebroside | Golgi apparatus | 2.8.2.11 | GAL3ST1 | -
MAR08209 | H2O + sulfatide galactocerebroside => D-galactosyl-N-acylsphingosine + H+ + sulfate | lysosome | - | ARSA | -
MAR08210 | D-galactosyl-N-acylsphingosine + H2O => ceramide pool + galactose | lysosome | 3.2.1.46 | GALC | -
MAR08211 | ceramide pool + H2O => sphingosine + fatty acid pool | lysosome | - | ASAH1 | -
MAR08212 | digalactosylceramide + PAPS => digalactosylceramidesulfate + H+ + PAP | Golgi apparatus | 2.8.2.11 | GAL3ST1 | - Closed in the default model.
MAR08217 | digalactosylceramide + H2O => D-galactosyl-N-acylsphingosine + galactose | lysosome | 3.2.1.22 | GLA | -
MAR08224 | acetyl-CoA + GD3 => 9-O-acetylated-GD3 + CoA | cytosol | - | SLC33A1 | -
MAR08227 | acetyl-CoA + GT3 => 9-O-acetylated-GT3 + CoA | cytosol | - | SLC33A1 | -
MAR08233 | H2O + sphinganine-1-phosphate => Pi + sphinganine | endoplasmic reticulum | 3.1.3.- | SGPP1 | -
MAR08235 | H2O + sphingosine-1-phosphate => Pi + sphingosine | endoplasmic reticulum | 3.1.3.- | SGPP1 | -
MAR08238 | H2O + sphingosine-1-phosphate => ethanolamine-phosphate + H+ + palmitate | endoplasmic reticulum | 4.1.2.27 | SGPL1 | -
MAR08248 | ceramide pool + UDP-glucose => glucosylceramide pool + H+ + UDP | endoplasmic reticulum | 2.4.1.80 | UGCG | -
MAR00765 | glucosylceramide pool + UDP-galactose => H+ + LacCer pool + UDP | endoplasmic reticulum | 2.4.1.- | GLT8D1 or B4GALT7 or PIGV or PIGB or POMGNT1 or B4GALT1 or UGGT2 or GALNTL5 or GALNT7 or B4GALT2 or A4GNT or B4GALT6 or PIGZ or GLT8D2 or B4GALT4 or GCNT7 or STT3A or UGGT1 or B4GALNT3 or PIGM or OGT or GBGT1 or B3GNT7 or B4GALT5 or B4GALT3 or B3GALT2 or B3GALNT2 or POGLUT1 or STT3B or B4GALNT2 or MGAT5B or B3GNT2 or B3GALT1 or FUT9 or POFUT3 or QTGAL or B3GNT4 or B3GNT5 or B3GNT8 or B3GNT3 or FUT7 or B4GALNT4 or B3GALT5 or B3GLCT or ALG1L1P or FUT4 or POFUT4 or B3GNT6 or GLT6D1 or MGAT4D or B3GNT9 or ALG1L2 | 10856719
Beta-1, 4 N-Acetylgalactosaminyltransferase | UDP-N-acetyl-D-galactosamine + Galactosyl Glucosyl Ceramide => GA2 + H+ + UDP | Golgi apparatus | 2.4.1.92 | B4GALNT1 | 1601877, 8702839
Beta-Galactosidase, Lysosomal | H2O + Ganglioside Gm1 => galactose + GM2 | lysosome | - | CTSA or GALNS or GLB1 or GM2A or PSAP or NEU1 | -
Hexosaminidase A, Lysosomal | GM2 + H2O => GM3 + N-acetylgalactosamine | lysosome | - | HEXB and GM2A and HEXA | -
Sialidase, Lysosomal (Neu1) | GM3 + H2O => N-acetylneuraminate + Galactosyl Glucosyl Ceramide | lysosome | - | CTSA and GALNS and GLB1 and NEU1 | -
Beta-Galactosidase, Lysosomal | H2O + GA1 => galactose + GA2 | lysosome | - | CTSA or GALNS or GLB1 or GM2A or PSAP or NEU1 | -
Hexosaminidase A;Lysosomal Or Hexosaminidase B;Lysosomal | H2O + GA2 => N-acetylgalactosamine + Galactosyl Glucosyl Ceramide | lysosome | - | (HEXB and GM2A and HEXA) or (HEXB and GM2A) | -
Beta-Galactosidase, Lysosomal | H2O + GD1b => galactose + GD2 | lysosome | - | GLB1 | -
Hexosaminidase A, Lysosomal | H2O + GD2 => N-acetylgalactosamine + GD3 | lysosome | - | HEXB and HEXA | -
Alpha-Galactosidase, Lysosomal | globotriaosylceramide + H2O => galactose + Galactosyl Glucosyl Ceramide | lysosome | - | GLA and PSAP | -
Sialidase, Cytosol (Neu2) | GD1a + H2O => N-acetylneuraminate + Ganglioside Gm1 | cytosol | - | NEU2 | - Closed in the default model.
Sialidase, Cytosol (Neu2) | H2O + Ganglioside Gm1 => GA1 + N-acetylneuraminate | cytosol | - | NEU2 | -
Sialidase, Cytosol (Neu2) | GD1b + H2O => N-acetylneuraminate + Ganglioside Gm1 | cytosol | - | NEU2 | -
Sialidase, Plasma Membrane (Neu3) | GD1c + H2O => N-acetylneuraminate + GM1b | extracellular | - | - | -
Sialidase, Plasma Membrane (Neu3) | H2O + GM1b => N-acetylneuraminate + GA1 | extracellular | - | NEU3 | -
Sialidase, Plasma Membrane (Neu3) | H2O + GD1a => N-acetylneuraminate + Ganglioside Gm1 | extracellular | - | NEU3 | -
Sialidase, Plasma Membrane (Neu3) | GQ1b + H2O => N-acetylneuraminate + GT1b | extracellular | - | NEU3 | -
Sialidase, Plasma Membrane (Neu3) | H2O + GT1b => N-acetylneuraminate + GD1b | extracellular | - | NEU3 | -
Sialidase, Plasma Membrane (Neu3) | H2O + GD1b => N-acetylneuraminate + Ganglioside Gm1 | extracellular | - | NEU3 | -
Sialidase, Plasma Membrane (Neu3) | H2O + GD2 => GM2 + N-acetylneuraminate | extracellular | - | NEU3 | -
Hexosaminidase A, Plasma Membrane | H2O + GM2 => N-acetylgalactosamine + GM3 | extracellular | - | HEXB and GM2A and HEXA | -
Sialidase, Plasma Membrane (Neu3) | H2O + GM3 => N-acetylneuraminate + Galactosyl Glucosyl Ceramide | extracellular | - | NEU3 | -
Beta-Galactosidase, Plasma Membrane | H2O + Galactosyl Glucosyl Ceramide => galactose + glucosylceramide pool | extracellular | - | GLB1 | -
MAR00766 | galactose + glucosylceramide pool => H2O + LacCer pool | extracellular | 3.2.1.23 | LCT or GLB1L or GLB1 | 12133002, 4475632, 5810070 Closed in the default model.
Beta-Glucosidase, Plasma Membrane (Gba2) | glucosylceramide pool + H2O => glucose + ceramide pool | extracellular | - | GBA2 | -
Ceramide Diffusion | ceramide pool [extracellular] => ceramide pool [cytosol] | several | - | - | - Closed in the default model.
Sphingomyelin Synthase 2 | PC-LD pool + ceramide pool => SM pool + 1,2-diacylglycerol-LD-PC pool | extracellular | - | SGMS2 | - Closed in the default model.
Alpha-N-Acetylneuraminate Alpha-2, 8-Sialyltransferase | GM3 + CMP-N-acetylneuraminate => CMP + H+ + GD3 | extracellular | - | ST8SIA4 | -
Sialidase, Plasma Membrane (Neu3) | H2O + GD3 => N-acetylneuraminate + GM3 | extracellular | - | NEU3 | -
MAR00735 | ceramide pool + PC-LD pool => SM pool + 1,2-diacylglycerol-LD-PC pool | Golgi apparatus | 2.7.8.27 | SGMS2 or SGMS1 | 17449912, 14976195, 14685263, 4339164, 4817756
MAR08242 | H2O + SM pool => ceramide pool + H+ + phosphocholine | Golgi apparatus | 3.1.4.12 | SMPD3 | -
Sphingomyelin Synthase | ceramide pool + PC-LD pool => SM pool + 1,2-diacylglycerol-LD-PC pool | nucleus | - | - | -
Neutral Sphingomyelinase | H2O + SM pool => H+ + ceramide pool + phosphocholine | nucleus | - | SMPD3 | -

Genes: SGMS2, SGMS1, SPTLC1, SPTLC2, SPTLC3, KDSR, SPHK2, DBP, SPHK1, PLPP1, LPIN2, LPIN3, LPIN1, PLPP2, PLPP3, SGPL1, CERS4, CERS5, CERS2, CERS3, CERS6, CERS1, ACER3, ASAH1, ACER1, ACER2, ASAH2, DEGS1, DEGS2, CERK, UGCG, GBA2, GBA1, GBA3, GLT8D1, B4GALT7, PIGV, PIGB, POMGNT1, B4GALT1, UGGT2, GALNTL5, GALNT7, B4GALT2, A4GNT, B4GALT6, PIGZ, GLT8D2, B4GALT4, GCNT7, STT3A, UGGT1, B4GALNT3, PIGM, OGT, GBGT1, B3GNT7, B4GALT5, B4GALT3, B3GALT2, B3GALNT2, POGLUT1, STT3B, B4GALNT2, MGAT5B, B3GNT2, B3GALT1, FUT9, POFUT3, QTGAL, B3GNT4, B3GNT5, B3GNT8, B3GNT3, FUT7, B4GALNT4, B3GALT5, B3GLCT, ALG1L1P, FUT4, POFUT4, B3GNT6, GLT6D1, MGAT4D, B3GNT9, ALG1L2, LCT, GLB1L, GLB1, PLPPR2, PLPPR4, PLPPR3, PLPP5, PLPP4, SMPD3, SMPD2, SMPD4, SMPD1, ENPP7, A4GALT, B3GALNT1, ST3GAL1, ST3GAL4, ST3GAL2, ST6GALNAC2, ST8SIA1, B4GALNT1, B3GALT4, ST6GALNAC5, ST6GALNAC4, ST6GALNAC6, ST6GALNAC3, ST8SIA5, ST3GAL5, NAGA, TMPPE, GAL3ST1, ARSA, GALC, GLA, FUT1, FUT2, SLC33A1, SGPP1, CTSA, GALNS, GM2A, PSAP, NEU1, HEXB, HEXA, NEU2, NEU3, ST8SIA4